A KEGG organism pathway
Organism: rtea
Genes are placed on KEGG's reference pathway by orthology. The organism may not use every step.

Genes:
rpsB (HK414_12420): 30S ribosomal protein S2 [K02967]
rpsE (HK414_26725): 30S ribosomal protein S5 [K02988]
rpsF (HK414_17185): 30S ribosomal protein S6 [K02990]
rpsJ (HK414_25660): 30S ribosomal protein S10 [K02946]
rpsM (HK414_26700): 30S ribosomal protein S13 [K02952]
rpsN (HK414_26745): 30S ribosomal protein S14 [K02954]
rpsO (HK414_19205): 30S ribosomal protein S15 [K02956]
rpsP (HK414_08900): 30S ribosomal protein S16 [K02959]
rpsQ (HK414_25600): 30S ribosomal protein S17 [K02961]
rpsS (HK414_25625): 30S ribosomal protein S19 [K02965]
HK414_19295: 30S ribosomal protein S21 [K02970]
rplF (HK414_26735): 50S ribosomal protein L6 [K02933]
rplL (HK414_02540): 50S ribosomal protein L7/L12 [K02935]
rplM (HK414_23385): 50S ribosomal protein L13 [K02871]
rplN (HK414_26760): 50S ribosomal protein L14 [K02874]
rplP (HK414_25610): 50S ribosomal protein L16 [K02878]
rplQ (HK414_26680): 50S ribosomal protein L17 [K02879]
rplR (HK414_26730): 50S ribosomal protein L18 [K02881]
rplS (HK414_08915): 50S ribosomal protein L19 [K02884]
rplT (HK414_16815): 50S ribosomal protein L20 [K02887]
rplV (HK414_25620): 50S ribosomal protein L22 [K02890]
rplW (HK414_25635): 50S ribosomal protein L23 [K02892]
rplX (HK414_26755): 50S ribosomal protein L24 [K02895]
rpmA (HK414_20690): 50S ribosomal protein L27 [K02899]
rpmC (HK414_25605): 50S ribosomal protein L29 [K02904]
rpmD (HK414_26720): 50S ribosomal protein L30 [K02907]
rpmF (HK414_20500): 50S ribosomal protein L32 [K02911]
rpmG (HK414_05495): 50S ribosomal protein L33 [K02913]
rpmJ (HK414_26705): 50S ribosomal protein L36 [K02919]
HK414_24900: 16S ribosomal RNA [K01977]
HK414_24880: 16S ribosomal RNA [K01977]
HK414_24890: 23S ribosomal RNA [K01980]
HK414_24870: 23S ribosomal RNA [K01980]
rrf (HK414_24865): 5S ribosomal RNA [K01985]
rrf (HK414_24885): 5S ribosomal RNA [K01985]

Name of this pathway: Ribosome - rtea
KEGG pathway rtea03010
Class: Genetic Information Processing > Translation
